A KEGG organism pathway
Organism: Pandoraea norimbergensis (Prokaryotes > Bacteria > Betaproteobacteria > Pandoraea) (part 4 of 8)
Derived from the reference map by orthology, which does not show that the pathway is active here.

Reaction sequence 62 (genes listed for only part of it):
(2) Pyruvate <=> Phosphoenolpyruvate. ATP + Pyruvate + H2O <=> AMP + Phosphoenolpyruvate + Orthophosphate (R00199, EC 2.7.9.2). Catalysed by pyruvate, water dikinase: AT302_22235.
(3) Phosphoenolpyruvate <=> Oxaloacetate. Orthophosphate + Oxaloacetate <=> H2O + Phosphoenolpyruvate + CO2 (R00345, EC 4.1.1.31). Catalysed by phosphoenolpyruvate carboxylase: AT302_00525.
(4) Oxaloacetate <=> (S)-Malate. Reaction R00342 (AT302_24445), as in step 10 of reaction sequence 3.
(5) (S)-Malate <=> Fumarate. Reaction R01082 (AT302_13195, AT302_07870), as in step 9 of reaction sequence 3.
(6) Fumarate <=> Succinate. Reaction R02164 (AT302_16655, AT302_24425, AT302_24420, AT302_16665, AT302_24435, AT302_24430), as in step 8 of reaction sequence 3.
(7) Succinate <=> Succinyl-CoA. Reaction R00405 (AT302_04520, AT302_04525), as in step 7 of reaction sequence 3.
(8) Succinyl-CoA <=> 2-Oxoglutarate. Reaction R01197. No gene is listed for this step.
(9) 2-Oxoglutarate <=> Isocitrate. Reaction R00267 (AT302_02815, AT302_15490), as in step 3 of reaction sequence 3.
(10) Isocitrate <=> cis-Aconitate. Reaction R01900 (AT302_19505, AT302_24455, AT302_25925, AT302_16640), as in step 2 of reaction sequence 3.
(11) cis-Aconitate <=> Citrate. Reaction R01325 (AT302_19505, AT302_24455, AT302_25925, AT302_16640), as in step 2 of reaction sequence 3.
(12) Citrate <=> (3S)-Citryl-CoA. Reaction R01322. No gene is listed for this step.
(13) (3S)-Citryl-CoA <=> Oxaloacetate + Acetyl-CoA. Reaction R00354. No gene is listed for this step.

Reaction sequence 63 (genes listed for only part of it):
(1) D-Ribulose 1,5-bisphosphate <=> 2-Phosphoglycolate + 3-Phospho-D-glycerate. Reaction R03140. No gene is listed for this step.
(2) 2-Phosphoglycolate <=> Glycolate. 2-Phosphoglycolate + H2O <=> Glycolate + Orthophosphate (R01334, EC 3.1.3.18). Catalysed by phosphoglycolate phosphatase: AT302_03740, AT302_05420, AT302_26885.
(3) Glycolate + Oxygen <=> Glyoxylate + Hydrogen peroxide (R00475, EC 1.1.3.15). Catalysed by glycolate dehydrogenase FAD-linked subunit: AT302_03210, AT302_03835; glycolate dehydrogenase FAD-binding subunit: AT302_03220, AT302_03840; glycolate dehydrogenase iron-sulfur subunit: AT302_03845.
(4) Hydrogen peroxide => Oxygen. 2 Hydrogen peroxide <=> Oxygen + 2 H2O (R00009, EC 1.11.1.6). Catalysed by catalase: AT302_09840, AT302_13120.
(5) From the product of step 3: Glyoxylate + L-Glutamate <=> 2-Oxoglutarate + Glycine. Glycine + 2-Oxoglutarate <=> Glyoxylate + L-Glutamate (R00372, EC 2.6.1.44, 2.6.1.-). Catalysed by alanine-glyoxylate transaminase / serine-glyoxylate transaminase / serine-pyruvate transaminase: AT302_14595; 2-aminoadipate transaminase: AT302_12420, AT302_25090.
  Alternative to step 5: Glyoxylate <=> Glycine. L-Alanine + Glyoxylate <=> Pyruvate + Glycine (R00369, EC 2.6.1.44, 2.6.1.-). Catalysed by alanine-glyoxylate transaminase / serine-glyoxylate transaminase / serine-pyruvate transaminase: AT302_14595; 2-aminoadipate transaminase: AT302_12420, AT302_25090.
(6) Glycine <=> L-Serine. 5,10-Methylenetetrahydrofolate + Glycine + H2O <=> Tetrahydrofolate + L-Serine (R00945, EC 2.1.2.1). Catalysed by glycine hydroxymethyltransferase: glyA (AT302_14950).
(7) L-Serine + Glyoxylate <=> Hydroxypyruvate + Glycine (R00588, EC 2.6.1.45). Catalysed by alanine-glyoxylate transaminase / serine-glyoxylate transaminase / serine-pyruvate transaminase: AT302_14595.
(8) Hydroxypyruvate <=> D-Glycerate. D-Glycerate + NAD+ <=> Hydroxypyruvate + NADH + H+ (R01388, EC 1.1.1.81). Catalysed by glyoxylate/hydroxypyruvate/2-ketogluconate reductase: AT302_03790, AT302_12870; glyoxylate/hydroxypyruvate reductase: AT302_10145, AT302_11695, AT302_13300. Alternatively: D-Glycerate + NADP+ <=> Hydroxypyruvate + NADPH + H+ (R01392, EC 1.1.1.79, 1.1.1.81). Catalysed by glyoxylate/hydroxypyruvate/2-ketogluconate reductase: AT302_03790, AT302_12870; glyoxylate/hydroxypyruvate reductase: AT302_10145, AT302_11695, AT302_13300.
(9) D-Glycerate <=> 3-Phospho-D-glycerate. Reaction R01514. No gene is listed for this step.
(10) From the product of step 7: Glycine <=> Ammonia. Reaction R01221 (AT302_07300, AT302_17570, AT302_23875, AT302_07310, AT302_07305), as in step 4 of reaction sequence 39.

Reaction sequence 64 (genes listed for only part of it):
(1) Catechol <=> 2-Hydroxymuconate semialdehyde. Reaction R00816. No gene is listed for this step.
(2) 2-Hydroxymuconate semialdehyde <=> 2-Hydroxymuconate. 2-Hydroxymuconate semialdehyde + NAD+ + H2O <=> 2-Hydroxymuconate + NADH + H+ (R02762, EC 1.2.1.85). Catalysed by aminomuconate-semialdehyde/2-hydroxymuconate-6-semialdehyde dehydrogenase: AT302_11495, AT302_15075.
(3) 2-Hydroxymuconate <=> gamma-Oxalocrotonate (R03966, EC 5.3.2.6). Catalysed by 4-oxalocrotonate tautomerase: AT302_01290, AT302_02505, AT302_15950, AT302_19560.
(4) gamma-Oxalocrotonate <=> 2-Hydroxy-2,4-pentadienoate. gamma-Oxalocrotonate <=> 2-Hydroxy-2,4-pentadienoate + CO2 (R02602, EC 4.1.1.77). Catalysed by 2-oxo-3-hexenedioate decarboxylase: AT302_01280.
(5) 2-Hydroxy-2,4-pentadienoate <=> 4-Hydroxy-2-oxopentanoate. 2-Hydroxy-2,4-pentadienoate + H2O <=> 4-Hydroxy-2-oxopentanoate (R02601, EC 4.2.1.80). Catalysed by 2-keto-4-pentenoate hydratase: AT302_01285, AT302_13270, AT302_26130.
(6) 4-Hydroxy-2-oxopentanoate <=> Pyruvate + Acetaldehyde. Acetaldehyde + Pyruvate <=> 4-Hydroxy-2-oxopentanoate (R00750, EC 4.1.3.39). Catalysed by 4-hydroxy 2-oxovalerate aldolase: AT302_26555.
(7) Acetaldehyde <=> Acetyl-CoA. Acetaldehyde + CoA + NAD+ <=> Acetyl-CoA + NADH + H+ (R00228, EC 1.2.1.10). Catalysed by acetaldehyde dehydrogenase: AT302_26560.
(8) New starting compound: 4-Methylcatechol <=> 2-Hydroxy-5-methyl-cis,cis-muconic semialdehyde. Reaction R05295. No gene is listed for this step.
(9) 2-Hydroxy-5-methyl-cis,cis-muconic semialdehyde <=> 2-Hydroxy-5-methyl-cis,cis-muconate. 2-Hydroxy-5-methyl-cis,cis-muconic semialdehyde + NAD+ + H2O <=> 2-Hydroxy-5-methyl-cis,cis-muconate + NADH + H+ (R05353, EC 1.2.1.85). Catalysed by aminomuconate-semialdehyde/2-hydroxymuconate-6-semialdehyde dehydrogenase: AT302_11495, AT302_15075.
(10) 2-Hydroxy-5-methyl-cis,cis-muconate <=> 2-Oxo-5-methyl-cis-muconate (R05389, EC 5.3.2.6). Catalysed by 4-oxalocrotonate tautomerase: AT302_01290, AT302_02505, AT302_15950, AT302_19560.
(11) 2-Oxo-5-methyl-cis-muconate <=> 2-Hydroxy-cis-hex-2,4-dienoate. 2-Oxo-5-methyl-cis-muconate <=> 2-Hydroxy-cis-hex-2,4-dienoate + CO2 (R05374, EC 4.1.1.77). Catalysed by 2-oxo-3-hexenedioate decarboxylase: AT302_01280.
(12) 2-Hydroxy-cis-hex-2,4-dienoate <=> 4-Hydroxy-2-oxohexanoic acid. Reaction R05864. No gene is listed for this step.
(13) 4-Hydroxy-2-oxohexanoic acid <=> Pyruvate + Propanal. Reaction R05298. No gene is listed for this step.
(14) Propanal <=> Propanoyl-CoA. Reaction R09097. No gene is listed for this step.

Reaction sequence 65 (genes listed for only part of it):
(1) GTP <=> 2,5-Diamino-6-(5-phospho-D-ribosylamino)pyrimidin-4(3H)-one. GTP + 4 H2O <=> Formate + 2,5-Diamino-6-(5-phospho-D-ribosylamino)pyrimidin-4(3H)-one + 2 Orthophosphate (R00425, EC 3.5.4.25). Catalysed by GTP cyclohydrolase II: AT302_25845; 3,4-dihydroxy 2-butanone 4-phosphate synthase / GTP cyclohydrolase II: AT302_01335.
(2) 2,5-Diamino-6-(5-phospho-D-ribosylamino)pyrimidin-4(3H)-one <=> 5-Amino-6-(5'-phosphoribosylamino)uracil. 2,5-Diamino-6-(5-phospho-D-ribosylamino)pyrimidin-4(3H)-one + H2O <=> 5-Amino-6-(5'-phosphoribosylamino)uracil + Ammonia (R03459, EC 3.5.4.26). Catalysed by diaminohydroxyphosphoribosylaminopyrimidine deaminase / 5-amino-6-(5-phosphoribosylamino)uracil reductase: AT302_01275.
(3) 5-Amino-6-(5'-phosphoribosylamino)uracil <=> 5-Amino-6-(5'-phospho-D-ribitylamino)uracil. 5-Amino-6-(5'-phospho-D-ribitylamino)uracil + NADP+ <=> 5-Amino-6-(5'-phosphoribosylamino)uracil + NADPH + H+ (R03458, EC 1.1.1.193). Catalysed by diaminohydroxyphosphoribosylaminopyrimidine deaminase / 5-amino-6-(5-phosphoribosylamino)uracil reductase: AT302_01275.
(4) 5-Amino-6-(5'-phospho-D-ribitylamino)uracil <=> 5-Amino-6-(1-D-ribitylamino)uracil. Reaction R07280. No gene is listed for this step.
(5) New starting compound: D-Ribulose 5-phosphate <=> L-3,4-Dihydroxybutan-2-one 4-phosphate. D-Ribulose 5-phosphate <=> L-3,4-Dihydroxybutan-2-one 4-phosphate + Formate (R07281, EC 4.1.99.12). Catalysed by 3,4-dihydroxy 2-butanone 4-phosphate synthase: AT302_15290; 3,4-dihydroxy 2-butanone 4-phosphate synthase / GTP cyclohydrolase II: AT302_01335.
(6) 5-Amino-6-(1-D-ribitylamino)uracil + L-3,4-Dihydroxybutan-2-one 4-phosphate <=> 6,7-Dimethyl-8-(D-ribityl)lumazine. 5-Amino-6-(1-D-ribitylamino)uracil + L-3,4-Dihydroxybutan-2-one 4-phosphate <=> 6,7-Dimethyl-8-(D-ribityl)lumazine + 2 H2O + Orthophosphate (R04457, EC 2.5.1.78). Catalysed by 6,7-dimethyl-8-ribityllumazine synthase: AT302_00150, AT302_01340.
(7) 6,7-Dimethyl-8-(D-ribityl)lumazine <=> Riboflavin. 2 6,7-Dimethyl-8-(D-ribityl)lumazine <=> Riboflavin + 5-Amino-6-(1-D-ribitylamino)uracil (R00066, EC 2.5.1.9). Catalysed by riboflavin synthase: AT302_23075.
(8) Riboflavin <=> FMN. ATP + Riboflavin <=> ADP + FMN (R00549, EC 2.7.1.26). Catalysed by riboflavin kinase / FMN adenylyltransferase: AT302_02705.
(9) FMN <=> FAD. ATP + FMN <=> Diphosphate + FAD (R00161, EC 2.7.7.2). Catalysed by riboflavin kinase / FMN adenylyltransferase: AT302_02705.

Reaction sequence 66 (genes listed for only part of it):
(1) D-Glyceraldehyde 3-phosphate + Pyruvate <=> 1-Deoxy-D-xylulose 5-phosphate. Pyruvate + D-Glyceraldehyde 3-phosphate <=> 1-Deoxy-D-xylulose 5-phosphate + CO2 (R05636, EC 2.2.1.7). Catalysed by 1-deoxy-D-xylulose-5-phosphate synthase: AT302_16060, AT302_26660.
(2) 1-Deoxy-D-xylulose 5-phosphate <=> 2-C-Methyl-D-erythritol 4-phosphate. 2-C-Methyl-D-erythritol 4-phosphate + NADP+ <=> 1-Deoxy-D-xylulose 5-phosphate + NADPH + H+ (R05688, EC 1.1.1.267). Catalysed by 1-deoxy-D-xylulose-5-phosphate reductoisomerase: AT302_22290.
(3) 2-C-Methyl-D-erythritol 4-phosphate <=> 4-(Cytidine 5'-diphospho)-2-C-methyl-D-erythritol. 2-C-Methyl-D-erythritol 4-phosphate + CTP <=> 4-(Cytidine 5'-diphospho)-2-C-methyl-D-erythritol + Diphosphate (R05633, EC 2.7.7.60). Catalysed by 2-C-methyl-D-erythritol 4-phosphate cytidylyltransferase: AT302_17855.
(4) 4-(Cytidine 5'-diphospho)-2-C-methyl-D-erythritol <=> 2-Phospho-4-(cytidine 5'-diphospho)-2-C-methyl-D-erythritol. 4-(Cytidine 5'-diphospho)-2-C-methyl-D-erythritol + ATP <=> 2-Phospho-4-(cytidine 5'-diphospho)-2-C-methyl-D-erythritol + ADP (R05634, EC 2.7.1.148). Catalysed by 4-diphosphocytidyl-2-C-methyl-D-erythritol kinase: AT302_11025.
(5) 2-Phospho-4-(cytidine 5'-diphospho)-2-C-methyl-D-erythritol <=> 2-C-Methyl-D-erythritol 2,4-cyclodiphosphate. 2-Phospho-4-(cytidine 5'-diphospho)-2-C-methyl-D-erythritol <=> 2-C-Methyl-D-erythritol 2,4-cyclodiphosphate + CMP (R05637, EC 4.6.1.12). Catalysed by 2-C-methyl-D-erythritol 2,4-cyclodiphosphate synthase: AT302_17860.
(6) 2-C-Methyl-D-erythritol 2,4-cyclodiphosphate <=> 1-Hydroxy-2-methyl-2-butenyl 4-diphosphate. 2-C-Methyl-D-erythritol 2,4-cyclodiphosphate + 2 Reduced ferredoxin <=> 1-Hydroxy-2-methyl-2-butenyl 4-diphosphate + H2O + 2 Oxidized ferredoxin (R08689, EC 1.17.7.1). Catalysed by (E)-4-hydroxy-3-methylbut-2-enyl-diphosphate synthase: AT302_23980. Alternatively: 1-Hydroxy-2-methyl-2-butenyl 4-diphosphate + H2O + Oxidized flavodoxin <=> 2-C-Methyl-D-erythritol 2,4-cyclodiphosphate + Reduced flavodoxin (R10859, EC 1.17.7.3). Catalysed by (E)-4-hydroxy-3-methylbut-2-enyl-diphosphate synthase: AT302_23980.
(7) 1-Hydroxy-2-methyl-2-butenyl 4-diphosphate <=> Isopentenyl diphosphate. 1-Hydroxy-2-methyl-2-butenyl 4-diphosphate + 2 Reduced ferredoxin + 2 H+ <=> Isopentenyl diphosphate + 2 Oxidized ferredoxin + H2O (R05884, EC 1.17.7.4). Catalysed by 4-hydroxy-3-methylbut-2-en-1-yl diphosphate reductase: AT302_02645, AT302_26675.
(8) Isopentenyl diphosphate <=> Dimethylallyl diphosphate. Reaction R01123. No gene is listed for this step.

Reaction sequence 67:
(1) L-Glutamate <=> N-Acetyl-L-glutamate. Reaction R00259 (AT302_05210, AT302_22920), as in step 1 of reaction sequence 19.
(2) N-Acetyl-L-glutamate <=> N-Acetyl-L-glutamate 5-phosphate. Reaction R02649 (AT302_09205), as in step 2 of reaction sequence 19.
(3) N-Acetyl-L-glutamate 5-phosphate <=> N-Acetyl-L-glutamate 5-semialdehyde. Reaction R03443 (AT302_00090, AT302_12805), as in step 3 of reaction sequence 19.
(4) N-Acetyl-L-glutamate 5-semialdehyde <=> N-Acetylornithine. Reaction R02283 (AT302_02605), as in step 4 of reaction sequence 19.
(5) N-Acetylornithine + Carbamoyl phosphate <=> N-Acetyl-L-citrulline. Carbamoyl phosphate + N-Acetylornithine <=> Orthophosphate + N-Acetyl-L-citrulline (R07245, EC 2.1.3.9). Catalysed by N-acetylornithine carbamoyltransferase: AT302_10830.
(6) N-Acetyl-L-citrulline <=> L-Citrulline. N-Acetyl-L-citrulline + H2O <=> Acetate + L-Citrulline (R09107, EC 3.5.1.16). Catalysed by acetylornithine deacetylase: AT302_00035, AT302_17845.
(7) L-Citrulline + L-Aspartate <=> N-(L-Arginino)succinate. Reaction R01954 (AT302_09900), as in step 2 of reaction sequence 52.
(8) N-(L-Arginino)succinate <=> L-Arginine + Fumarate. Reaction R01086 (AT302_00535, AT302_20340, AT302_20725, AT302_20890), as in step 3 of reaction sequence 52.

Reaction sequence 68:
(1) L-Glutamine <=> Carbamoyl phosphate. 2 ATP + L-Glutamine + HCO3- + H2O <=> 2 ADP + Orthophosphate + L-Glutamate + Carbamoyl phosphate (R00575, EC 6.3.5.5). Catalysed by carbamoyl-phosphate synthase large subunit: AT302_15665; carbamoyl-phosphate synthase small subunit: AT302_15655.
(2) Carbamoyl phosphate <=> N-Carbamoyl-L-aspartate. Carbamoyl phosphate + L-Aspartate <=> Orthophosphate + N-Carbamoyl-L-aspartate (R01397, EC 2.1.3.2). Catalysed by aspartate carbamoyltransferase catalytic subunit: AT302_04475, AT302_15160.
(3) N-Carbamoyl-L-aspartate <=> (S)-Dihydroorotate. (S)-Dihydroorotate + H2O <=> N-Carbamoyl-L-aspartate (R01993, EC 3.5.2.3). Catalysed by dihydroorotase: AT302_04470, AT302_12780.
(4) (S)-Dihydroorotate <=> Orotate. (S)-Dihydroorotate + Quinone <=> Orotate + Hydroquinone (R01868, EC 1.3.5.2). Catalysed by dihydroorotate dehydrogenase: AT302_23805. Alternatively: (S)-Dihydroorotate + NAD+ <=> Orotate + H+ + NADH (R01869, EC 1.3.1.14). Catalysed by dihydroorotate dehydrogenase electron transfer subunit: AT302_25475; dihydroorotate dehydrogenase (NAD+) catalytic subunit: AT302_25480.
(5) Orotate + 5-Phospho-alpha-D-ribose 1-diphosphate <=> Orotidine 5'-phosphate. Orotidine 5'-phosphate + Diphosphate <=> Orotate + 5-Phospho-alpha-D-ribose 1-diphosphate (R01870, EC 2.4.2.10). Catalysed by orotate phosphoribosyltransferase: AT302_06825.
(6) Orotidine 5'-phosphate <=> UMP. Orotidine 5'-phosphate <=> UMP + CO2 (R00965, EC 4.1.1.23). Catalysed by orotidine-5'-phosphate decarboxylase: AT302_04960.

Reaction sequence 69 (genes listed for only part of it):
(1) Malonyl-[acyl-carrier protein] <=> Malonyl-[acp] methyl ester. S-Adenosyl-L-methionine + Malonyl-[acyl-carrier protein] <=> S-Adenosyl-L-homocysteine + Malonyl-[acp] methyl ester (R09543, EC 2.1.1.197). Catalysed by malonyl-CoA O-methyltransferase: AT302_10805.
(2) Malonyl-[acp] methyl ester <=> 3-Ketoglutaryl-[acp] methyl ester. Malonyl-[acp] methyl ester + Malonyl-[acyl-carrier protein] <=> 3-Ketoglutaryl-[acp] methyl ester + CO2 + Acyl-carrier protein (R10115, EC 2.3.1.179). Catalysed by 3-oxoacyl-[acyl-carrier-protein] synthase II: AT302_03680.
(3) 3-Ketoglutaryl-[acp] methyl ester <=> 3-Hydroxyglutaryl-[acp] methyl ester. 3-Ketoglutaryl-[acp] methyl ester + NADPH + H+ <=> 3-Hydroxyglutaryl-[acp] methyl ester + NADP+ (R10116, EC 1.1.1.100). Catalysed by 3-oxoacyl-[acyl-carrier protein] reductase: fabG, AT302_02195, AT302_02785, AT302_11710, AT302_14650, AT302_16295, AT302_17075, AT302_18250, AT302_23040.
(4) 3-Hydroxyglutaryl-[acp] methyl ester <=> Enoylglutaryl-[acp] methyl ester. 3-Hydroxyglutaryl-[acp] methyl ester <=> Enoylglutaryl-[acp] methyl ester + H2O (R10117, EC 4.2.1.59). Catalysed by 3-hydroxyacyl-[acyl-carrier-protein] dehydratase: AT302_22265.
(5) Enoylglutaryl-[acp] methyl ester <=> Glutaryl-[acp] methyl ester. Reaction R10118. No gene is listed for this step.
(6) Glutaryl-[acp] methyl ester <=> 3-Ketopimeloyl-[acp] methyl ester. Glutaryl-[acp] methyl ester + Malonyl-[acyl-carrier protein] <=> 3-Ketopimeloyl-[acp] methyl ester + CO2 + Acyl-carrier protein (R10119, EC 2.3.1.179). Catalysed by 3-oxoacyl-[acyl-carrier-protein] synthase II: AT302_03680.
(7) 3-Ketopimeloyl-[acp] methyl ester <=> 3-Hydroxypimeloyl-[acp] methyl ester. 3-Ketopimeloyl-[acp] methyl ester + NADPH + H+ <=> 3-Hydroxypimeloyl-[acp] methyl ester + NADP+ (R10120, EC 1.1.1.100). Catalysed by 3-oxoacyl-[acyl-carrier protein] reductase: fabG, AT302_02195, AT302_02785, AT302_11710, AT302_14650, AT302_16295, AT302_17075, AT302_18250, AT302_23040.
(8) 3-Hydroxypimeloyl-[acp] methyl ester <=> Enoylpimeloyl-[acp] methyl ester. 3-Hydroxypimeloyl-[acp] methyl ester <=> Enoylpimeloyl-[acp] methyl ester + H2O (R10121, EC 4.2.1.59). Catalysed by 3-hydroxyacyl-[acyl-carrier-protein] dehydratase: AT302_22265.
(9) Enoylpimeloyl-[acp] methyl ester <=> Pimeloyl-[acyl-carrier protein] methyl ester. Reaction R10122. No gene is listed for this step.
(10) Pimeloyl-[acyl-carrier protein] methyl ester <=> Pimeloyl-[acyl-carrier protein]. Reaction R09725. No gene is listed for this step.

Reaction sequence 70 (genes listed for only part of it):
(1) Phenylacetic acid <=> Phenylacetyl-CoA. ATP + Phenylacetic acid + CoA <=> AMP + Diphosphate + Phenylacetyl-CoA (R02539, EC 6.2.1.30). Catalysed by phenylacetate-CoA ligase: AT302_05395.
(2) Phenylacetyl-CoA <=> 2-(1,2-Epoxy-1,2-dihydrophenyl)acetyl-CoA. Phenylacetyl-CoA + Oxygen + NADPH + H+ <=> 2-(1,2-Epoxy-1,2-dihydrophenyl)acetyl-CoA + H2O + NADP+ (R09838, EC 1.14.13.149). Catalysed by ring-1,2-phenylacetyl-CoA epoxidase subunit PaaA: AT302_06760; ring-1,2-phenylacetyl-CoA epoxidase subunit PaaB: AT302_06765; ring-1,2-phenylacetyl-CoA epoxidase subunit PaaC: AT302_06770; ring-1,2-phenylacetyl-CoA epoxidase subunit PaaD: AT302_06775; ring-1,2-phenylacetyl-CoA epoxidase subunit PaaE: AT302_06780.
(3) 2-(1,2-Epoxy-1,2-dihydrophenyl)acetyl-CoA <=> 2-Oxepin-2(3H)-ylideneacetyl-CoA (R09837, EC 5.3.3.18). Catalysed by 2-(1,2-epoxy-1,2-dihydrophenyl)acetyl-CoA isomerase: AT302_05385.
(4) 2-Oxepin-2(3H)-ylideneacetyl-CoA <=> 3-Oxo-5,6-dehydrosuberyl-CoA semialdehyde. Reaction R09836. No gene is listed for this step.
(5) 3-Oxo-5,6-dehydrosuberyl-CoA semialdehyde <=> 3-Oxo-5,6-dehydrosuberyl-CoA. Reaction R09820. No gene is listed for this step.
(6) 3-Oxo-5,6-dehydrosuberyl-CoA <=> 5-Carboxy-2-pentenoyl-CoA. 3-Oxo-5,6-dehydrosuberyl-CoA + CoA <=> 5-Carboxy-2-pentenoyl-CoA + Acetyl-CoA (R09839, EC 2.3.1.223). Catalysed by 2-(1,2-epoxy-1,2-dihydrophenyl)acetyl-CoA isomerase: AT302_05385.
(7) 5-Carboxy-2-pentenoyl-CoA <=> (3S)-3-Hydroxyadipyl-CoA. 5-Carboxy-2-pentenoyl-CoA + H2O <=> (3S)-3-Hydroxyadipyl-CoA (R06942, EC 4.2.1.17). Catalysed by enoyl-CoA hydratase: AT302_05370.
(8) (3S)-3-Hydroxyadipyl-CoA <=> 3-Oxoadipyl-CoA. (3S)-3-Hydroxyadipyl-CoA + NAD+ <=> 3-Oxoadipyl-CoA + NADH + H+ (R06941, EC 1.1.1.157). Catalysed by 3-hydroxybutyryl-CoA dehydrogenase: AT302_10095, AT302_24530.
(9) 3-Oxoadipyl-CoA <=> Succinyl-CoA. Succinyl-CoA + Acetyl-CoA <=> CoA + 3-Oxoadipyl-CoA (R00829, EC 2.3.1.16). Catalysed by acetyl-CoA acyltransferase: AT302_12725.

Reaction sequence 71 (genes listed for only part of it):
(1) L-Tryptophan <=> L-Formylkynurenine. L-Tryptophan + Oxygen <=> L-Formylkynurenine (R00678, EC 1.13.11.11). Catalysed by tryptophan 2,3-dioxygenase: AT302_14210.
(2) L-Formylkynurenine <=> L-Kynurenine. L-Formylkynurenine + H2O <=> Formate + L-Kynurenine (R01959, EC 3.5.1.9). Catalysed by arylformamidase: AT302_15050, AT302_22165; arylformamidase: AT302_14220.
(3) L-Kynurenine <=> 3-Hydroxy-L-kynurenine. Reaction R01960. No gene is listed for this step.
(4) 3-Hydroxy-L-kynurenine <=> 3-Hydroxyanthranilate. 3-Hydroxy-L-kynurenine + H2O <=> 3-Hydroxyanthranilate + L-Alanine (R02668, EC 3.7.1.3). Catalysed by kynureninase: AT302_14215.
(5) 3-Hydroxyanthranilate <=> 2-Amino-3-carboxymuconate semialdehyde. 3-Hydroxyanthranilate + Oxygen <=> 2-Amino-3-carboxymuconate semialdehyde (R02665, EC 1.13.11.6). Catalysed by 3-hydroxyanthranilate 3,4-dioxygenase: AT302_15065.
(6) 2-Amino-3-carboxymuconate semialdehyde <=> Quinolinate. Quinolinate + H2O <=> 2-Amino-3-carboxymuconate semialdehyde (R04293). Non-enzymatic.
(7) Quinolinate <=> Nicotinate D-ribonucleotide. Reaction R03348 (AT302_02675, AT302_20355), as in step 3 of reaction sequence 16.
(8) Nicotinate D-ribonucleotide <=> Deamino-NAD+. Reaction R03005 (AT302_02235), as in step 4 of reaction sequence 16.
(9) Deamino-NAD+ <=> NAD+. Reaction R00257 (AT302_00425), as in step 5 of reaction sequence 16.

Reaction sequence 72 (genes listed for only part of it):
(1) Phosphoenolpyruvate + D-Erythrose 4-phosphate <=> 2-Dehydro-3-deoxy-D-arabino-heptonate 7-phosphate. Phosphoenolpyruvate + D-Erythrose 4-phosphate + H2O <=> 2-Dehydro-3-deoxy-D-arabino-heptonate 7-phosphate + Orthophosphate (R01826, EC 2.5.1.54). Catalysed by 3-deoxy-7-phosphoheptulonate synthase: AT302_03195.
(2) 2-Dehydro-3-deoxy-D-arabino-heptonate 7-phosphate <=> 3-Dehydroquinate. 2-Dehydro-3-deoxy-D-arabino-heptonate 7-phosphate <=> 3-Dehydroquinate + Orthophosphate (R03083, EC 4.2.3.4). Catalysed by 3-dehydroquinate synthase: AT302_06270.
(3) 3-Dehydroquinate <=> 3-Dehydroshikimate. 3-Dehydroquinate <=> 3-Dehydroshikimate + H2O (R03084, EC 4.2.1.10). Catalysed by 3-dehydroquinate dehydratase II: AT302_01790, AT302_05020.
(4) 3-Dehydroshikimate <=> Shikimate. Shikimate + NADP+ <=> 3-Dehydroshikimate + NADPH + H+ (R02413, EC 1.1.1.25). Catalysed by shikimate dehydrogenase: AT302_04980.
(5) Shikimate <=> Shikimate 3-phosphate. Reaction R02412. No gene is listed for this step.
(6) Shikimate 3-phosphate <=> 5-O-(1-Carboxyvinyl)-3-phosphoshikimate. Phosphoenolpyruvate + Shikimate 3-phosphate <=> Orthophosphate + 5-O-(1-Carboxyvinyl)-3-phosphoshikimate (R03460, EC 2.5.1.19). Catalysed by 3-phosphoshikimate 1-carboxyvinyltransferase: AT302_00795.
(7) 5-O-(1-Carboxyvinyl)-3-phosphoshikimate <=> Chorismate. 5-O-(1-Carboxyvinyl)-3-phosphoshikimate <=> Chorismate + Orthophosphate (R01714, EC 4.2.3.5). Catalysed by chorismate synthase: AT302_17170.

Reaction sequence 73 (genes listed for only part of it):
(1) L-Leucine <=> 4-Methyl-2-oxopentanoate. L-Leucine + 2-Oxoglutarate <=> 4-Methyl-2-oxopentanoate + L-Glutamate (R01090, EC 2.6.1.42). Catalysed by branched-chain amino acid aminotransferase: AT302_11525.
(2) 4-Methyl-2-oxopentanoate + Enzyme N6-(lipoyl)lysine => [Dihydrolipoyllysine-residue (2-methylpropanoyl)transferase] S-(3-methylbutanoyl)dihydrolipoyllysine. Reaction R07601 then R07602. No gene is listed for this step.
(3) [Dihydrolipoyllysine-residue (2-methylpropanoyl)transferase] S-(3-methylbutanoyl)dihydrolipoyllysine <=> 3-Methylbutanoyl-CoA + Enzyme N6-(dihydrolipoyl)lysine. Reaction R04097. No gene is listed for this step.
(4) Enzyme N6-(dihydrolipoyl)lysine <=> Enzyme N6-(lipoyl)lysine. Reaction R07618 (AT302_17570, AT302_23875), as in step 6 of reaction sequence 3.
(5) From the product of step 3: 3-Methylbutanoyl-CoA <=> 3-Methylcrotonyl-CoA. 3-Methylbutanoyl-CoA + FAD <=> 3-Methylcrotonyl-CoA + FADH2 (R04095, EC 1.3.8.4, 1.3.8.7). Catalysed by acyl-CoA dehydrogenase: AT302_15605, AT302_24550; isovaleryl-CoA dehydrogenase: AT302_10270.
(6) 3-Methylcrotonyl-CoA <=> 3-Methylglutaconyl-CoA. ATP + 3-Methylcrotonyl-CoA + HCO3- <=> ADP + Orthophosphate + 3-Methylglutaconyl-CoA (R04138, EC 6.4.1.4). Catalysed by 3-methylcrotonyl-CoA carboxylase alpha subunit: AT302_10205; 3-methylcrotonyl-CoA carboxylase beta subunit: AT302_10235.
(7) 3-Methylglutaconyl-CoA <=> (S)-3-Hydroxy-3-methylglutaryl-CoA. (S)-3-Hydroxy-3-methylglutaryl-CoA <=> 3-Methylglutaconyl-CoA + H2O (R02085, EC 4.2.1.18). Catalysed by methylglutaconyl-CoA hydratase: AT302_10230.
(8) (S)-3-Hydroxy-3-methylglutaryl-CoA <=> Acetoacetate. (S)-3-Hydroxy-3-methylglutaryl-CoA <=> Acetyl-CoA + Acetoacetate (R01360, EC 4.1.3.4). Catalysed by hydroxymethylglutaryl-CoA lyase: AT302_10140, AT302_19800, AT302_26970.

Reaction sequence 74 (genes listed for only part of it):
(1) L-Tryptophan <=> L-Formylkynurenine. Reaction R00678 (AT302_14210), as in step 1 of reaction sequence 71.
(2) L-Formylkynurenine <=> L-Kynurenine. Reaction R01959 (AT302_15050, AT302_22165, AT302_14220), as in step 2 of reaction sequence 71.
(3) L-Kynurenine <=> 3-Hydroxy-L-kynurenine. Reaction R01960. No gene is listed for this step.
(4) 3-Hydroxy-L-kynurenine <=> 3-Hydroxyanthranilate. Reaction R02668 (AT302_14215), as in step 4 of reaction sequence 71.
(5) 3-Hydroxyanthranilate <=> 2-Amino-3-carboxymuconate semialdehyde. Reaction R02665 (AT302_15065), as in step 5 of reaction sequence 71.
(6) 2-Amino-3-carboxymuconate semialdehyde <=> 2-Aminomuconate semialdehyde. 2-Amino-3-carboxymuconate semialdehyde <=> 2-Aminomuconate semialdehyde + CO2 (R04323, EC 4.1.1.45). Catalysed by aminocarboxymuconate-semialdehyde decarboxylase: AT302_11670, AT302_15060.
(7) 2-Aminomuconate semialdehyde <=> 2-Aminomuconate. 2-Aminomuconate semialdehyde + NAD+ + H2O <=> 2-Aminomuconate + H+ + NADH (R03889, EC 1.2.1.32). Catalysed by aminomuconate-semialdehyde/2-hydroxymuconate-6-semialdehyde dehydrogenase: AT302_11495, AT302_15075.

Reaction sequence 75 (genes listed for only part of it):
(1) Sulfur-carrier protein <=> Adenylyl-[sulfur-carrier protein]. Reaction R07459. No gene is listed for this step.
(2) Adenylyl-[sulfur-carrier protein] <=> Thiocarboxy-[sulfur-carrier protein]. Reaction R07461. No gene is listed for this step.
(3) New starting compound: Glycine <=> Iminoglycine. Glycine + Oxygen <=> Iminoglycine + Hydrogen peroxide (R07463, EC 1.4.3.19). Catalysed by glycine oxidase: AT302_06200.
(4) 1-Deoxy-D-xylulose 5-phosphate + Iminoglycine + Thiocarboxy-[sulfur-carrier protein] <=> 2-[(2R,5Z)-2-Carboxy-4-methylthiazol-5(2H)-ylidene]ethyl phosphate. 1-Deoxy-D-xylulose 5-phosphate + Iminoglycine + Thiocarboxy-[sulfur-carrier protein] <=> 2-[(2R,5Z)-2-Carboxy-4-methylthiazol-5(2H)-ylidene]ethyl phosphate + Sulfur-carrier protein + 2 H2O (R10247, EC 2.8.1.10). Catalysed by thiazole synthase: AT302_06190.
(5) 2-[(2R,5Z)-2-Carboxy-4-methylthiazol-5(2H)-ylidene]ethyl phosphate <=> 2-(2-Carboxy-4-methylthiazol-5-yl)ethyl phosphate. Reaction R09977. No gene is listed for this step.
(6) New starting compound: Aminoimidazole ribotide <=> 4-Amino-2-methyl-5-(phosphooxymethyl)pyrimidine. Aminoimidazole ribotide + S-Adenosyl-L-methionine <=> 4-Amino-2-methyl-5-(phosphooxymethyl)pyrimidine + 5'-Deoxyadenosine + L-Methionine + Formate + CO (R03472, EC 4.1.99.17). Catalysed by phosphomethylpyrimidine synthase: AT302_02390.
(7) 4-Amino-2-methyl-5-(phosphooxymethyl)pyrimidine <=> 4-Amino-5-hydroxymethyl-2-methylpyrimidine diphosphate. ATP + 4-Amino-2-methyl-5-(phosphooxymethyl)pyrimidine <=> ADP + 4-Amino-5-hydroxymethyl-2-methylpyrimidine diphosphate (R04509, EC 2.7.4.7). Catalysed by hydroxymethylpyrimidine/phosphomethylpyrimidine kinase: AT302_04500, AT302_22415.
(8) 4-Amino-5-hydroxymethyl-2-methylpyrimidine diphosphate + 2-(2-Carboxy-4-methylthiazol-5-yl)ethyl phosphate <=> Thiamin monophosphate. 4-Amino-5-hydroxymethyl-2-methylpyrimidine diphosphate + 2-(2-Carboxy-4-methylthiazol-5-yl)ethyl phosphate <=> Thiamin monophosphate + Diphosphate + CO2 (R10712, EC 2.5.1.3). Catalysed by thiamine-phosphate pyrophosphorylase: AT302_27200.
(9) Thiamin monophosphate <=> Thiamin diphosphate. ATP + Thiamin monophosphate <=> ADP + Thiamin diphosphate (R00617, EC 2.7.4.16). Catalysed by thiamine-monophosphate kinase: AT302_04945.

Reaction sequence 76 (genes listed for only part of it):
(1) trans-Cinnamate <=> cis-3-(3-Carboxyethenyl)-3,5-cyclohexadiene-1,2-diol. trans-Cinnamate + Oxygen + NADH + H+ <=> cis-3-(3-Carboxyethenyl)-3,5-cyclohexadiene-1,2-diol + NAD+ (R06783, EC 1.14.12.19). Catalysed by 3-phenylpropionate/trans-cinnamate dioxygenase ferredoxin reductase component: AT302_13295, AT302_18755.
(2) cis-3-(3-Carboxyethenyl)-3,5-cyclohexadiene-1,2-diol <=> trans-2,3-Dihydroxycinnamate. Reaction R06785. No gene is listed for this step.
(3) From the substrate of step 1: trans-Cinnamate <=> trans-3-Hydroxycinnamate. Reaction R06781. No gene is listed for this step.
(4) trans-3-Hydroxycinnamate <=> trans-2,3-Dihydroxycinnamate. trans-3-Hydroxycinnamate + Oxygen + NADH + H+ <=> trans-2,3-Dihydroxycinnamate + H2O + NAD+ (R06787, EC 1.14.13.127). Catalysed by 3-(3-hydroxy-phenyl)propionate hydroxylase: AT302_09960, AT302_12120.
(5) trans-2,3-Dihydroxycinnamate <=> 2-Hydroxy-6-ketononatrienedioate. Reaction R06788. No gene is listed for this step.
(6) 2-Hydroxy-6-ketononatrienedioate <=> 2-Hydroxy-2,4-pentadienoate. Reaction R06789. No gene is listed for this step.
(7) 2-Hydroxy-2,4-pentadienoate <=> 4-Hydroxy-2-oxopentanoate. Reaction R02601 (AT302_01285, AT302_13270, AT302_26130), as in step 5 of reaction sequence 64.
(8) 4-Hydroxy-2-oxopentanoate <=> Acetaldehyde. Reaction R00750 (AT302_26555), as in step 6 of reaction sequence 64.
(9) Acetaldehyde <=> Acetyl-CoA. Reaction R00228 (AT302_26560), as in step 7 of reaction sequence 64.

Reaction sequence 77 (genes listed for only part of it):
(1) Uracil <=> 5,6-Dihydrouracil. Reaction R00978 or R00977. No gene is listed for this step.
(2) 5,6-Dihydrouracil <=> 3-Ureidopropionate. 5,6-Dihydrouracil + H2O <=> 3-Ureidopropionate (R02269, EC 3.5.2.2). Catalysed by dihydropyrimidinase: AT302_19825.
(3) 3-Ureidopropionate <=> beta-Alanine. 3-Ureidopropionate + H2O <=> beta-Alanine + CO2 + Ammonia (R00905, EC 3.5.1.6). Catalysed by beta-ureidopropionase / N-carbamoyl-L-amino-acid hydrolase: AT302_08745, AT302_11475, AT302_25485, AT302_26985.
(4) New starting compound: Thymine <=> (R)-5,6-Dihydrothymine. Reaction R01415 or R11026. No gene is listed for this step.
(5) (R)-5,6-Dihydrothymine <=> (R)-3-Ureidoisobutyrate. (R)-5,6-Dihydrothymine + H2O <=> (R)-3-Ureidoisobutyrate (R03055, EC 3.5.2.2). Catalysed by dihydropyrimidinase: AT302_19825.
(6) (R)-3-Ureidoisobutyrate <=> (R)-3-Amino-2-methylpropanoate. (R)-3-Ureidoisobutyrate + H2O <=> (R)-3-Amino-2-methylpropanoate + CO2 + Ammonia (R04666, EC 3.5.1.6). Catalysed by beta-ureidopropionase / N-carbamoyl-L-amino-acid hydrolase: AT302_08745, AT302_11475, AT302_25485, AT302_26985.

Reaction sequence 78:
(1) L-Ornithine <=> L-Glutamate 5-semialdehyde. L-Ornithine + 2-Oxoglutarate <=> L-Glutamate 5-semialdehyde + L-Glutamate (R00667, EC 2.6.1.13). Catalysed by ornithine--oxo-acid transaminase: AT302_02090.
(2) L-Glutamate 5-semialdehyde <=> (S)-1-Pyrroline-5-carboxylate. L-Glutamate 5-semialdehyde <=> (S)-1-Pyrroline-5-carboxylate + H2O (R03314). Non-enzymatic.
(3) (S)-1-Pyrroline-5-carboxylate <=> L-Proline. L-Proline + NAD+ <=> (S)-1-Pyrroline-5-carboxylate + NADH + H+ (R01248, EC 1.5.1.2). Catalysed by pyrroline-5-carboxylate reductase: AT302_03245. Alternatively: Reaction R01251 (AT302_03245), as in step 4 of reaction sequence 48.
(4) L-Proline <=> (S)-1-Pyrroline-5-carboxylate. Reaction R01253 (putA), as in step 1 of reaction sequence 57.

Reaction sequence 79 (genes listed for only part of it):
(1) D-Glucose 1-phosphate <=> CDP-glucose. CTP + D-Glucose 1-phosphate <=> Diphosphate + CDP-glucose (R00956, EC 2.7.7.33). Catalysed by glucose-1-phosphate cytidylyltransferase: AT302_07065.
(2) CDP-glucose <=> CDP-4-dehydro-6-deoxy-D-glucose. CDP-glucose <=> CDP-4-dehydro-6-deoxy-D-glucose + H2O (R02426, EC 4.2.1.45). Catalysed by CDP-glucose 4,6-dehydratase: AT302_07060.
(3) CDP-4-dehydro-6-deoxy-D-glucose <=> CDP-4-dehydro-3,6-dideoxy-D-glucose. CDP-4-dehydro-3,6-dideoxy-D-glucose + NAD+ + H2O <=> CDP-4-dehydro-6-deoxy-D-glucose + NADH + H+ (R03391, EC 1.17.1.1). Catalysed by CDP-4-dehydro-6-deoxyglucose reductase, E3: AT302_02600, AT302_20060. Alternatively: CDP-4-dehydro-3,6-dideoxy-D-glucose + NADP+ + H2O <=> CDP-4-dehydro-6-deoxy-D-glucose + NADPH + H+ (R03392, EC 1.17.1.1). Catalysed by CDP-4-dehydro-6-deoxyglucose reductase, E3: AT302_02600, AT302_20060.
(4) CDP-4-dehydro-3,6-dideoxy-D-glucose <=> CDP-abequose. Reaction R08711. No gene is listed for this step.

Reaction sequence 80:
(1) L-Methionine <=> S-Adenosyl-L-methionine. Orthophosphate + Diphosphate + S-Adenosyl-L-methionine <=> ATP + L-Methionine + H2O (R00177, EC 2.5.1.6). Catalysed by S-adenosylmethionine synthetase: AT302_09115.

Name of this pathway: Metabolic pathways - Pandoraea norimbergensis
KEGG pathway pnr01100
